Path2Models BMID000000141962: Lysine biosynthesis
Organism: Rothia mucilaginosa (strain DY-18)
16 reactions and 29 genes.
The model assigns no subsystems; reactions are grouped by the KEGG pathway of their KEGG reaction, so a group may be only a fragment of its pathway. Arrows are two-way because the pipeline did not curate directions.

- ATP + L-aspartate(1-) ⇌ 4-phosphonato-L-aspartic acid(2-) + ADP in the intracellular. ATP:L-aspartate 4-phosphotransferase (EC 2.7.2.4), encoded by RMDY18_17740 or MetaCyc_GH63_1748_MONOMER.
- H(+) + 4-phosphonato-L-aspartic acid(2-) + NADPH ⇌ L-aspartate 4-semialdehyde + NADP(+) + phosphate in the intracellular. L-Aspartate-4-semialdehyde:NADP+ oxidoreductase (phosphorylating) (EC 1.2.1.11), encoded by RMDY18_04100 or MetaCyc_GH63_411_MONOMER.
- H(+) + NADH(2-) + L-aspartate 4-semialdehyde ⇌ L-homoserine zwitterion + NAD(+) in the intracellular. L-Homoserine:NAD+ oxidoreductase (EC 1.1.1.3), encoded by RMDY18_13080.
- H(+) + L-aspartate 4-semialdehyde + NADPH ⇌ L-homoserine zwitterion + NADP(+) in the intracellular. L-homoserine:NADP+ oxidoreductase (EC 1.1.1.3), encoded by RMDY18_13080 or MetaCyc_GH63_1280_MONOMER or MetaCyc_GH63_1282_MONOMER.
- H(+) + NADPH + (S)-2,3-dihydrodipicolinate ⇌ (S)-2,3,4,5-tetrahydrodipicolinate(2-) + NADP(+) in the intracellular. 2,3,4,5-Tetrahydrodipicolinate:NADP+ oxidoreductase (EC 1.3.1.26), encoded by RMDY18_14640.
- H(+) + NADH(2-) + (S)-2,3-dihydrodipicolinate ⇌ (S)-2,3,4,5-tetrahydrodipicolinate(2-) + NAD(+) in the intracellular. 2,3,4,5-Tetrahydrodipicolinate:NAD+ oxidoreductase (EC 1.3.1.26), encoded by RMDY18_14640.
- H2O + (S)-2,3,4,5-tetrahydrodipicolinate(2-) + succinyl-CoA(5-) ⇌ CoA + L-2-succinylamino-6-oxoheptanedioate(3-) in the intracellular. Succinyl-CoA:2,3,4,5-tetrahydropyridine-2,6-dicarboxylate N-succinyltransferase (EC 2.3.1.117), encoded by RMDY18_06050.
- L-2-succinylamino-6-oxoheptanedioate(3-) + L-glutamate ⇌ N-(3-carboxylatopropionyl)-LL-2,6-diaminopimelate(2-) + 2-oxoglutarate in the intracellular. N-Succinyl-L-2,6-diaminoheptanedioate:2-oxoglutarate amino-transferase (EC 2.6.1.17), encoded by MetaCyc_GH63_629_MONOMER.
- H2O + 2-oxoglutarate + acetyl-CoA(4-) ⇌ H(+) + (2R)-homocitrate + CoA in the intracellular. acetyl-CoA:2-oxoglutarate C-acetyltransferase (thioester-hydrolysing, carboxymethyl forming) (EC 2.3.3.14, 4.1.3.21), encoded by MetaCyc_GH63_1007_MONOMER.
- succinate(2-) + (2S,6S)-2,6-diaminopimelic acid dizwitterion ⇌ N-(3-carboxylatopropionyl)-LL-2,6-diaminopimelate(2-) + H2O in the intracellular. N-Succinyl-LL-2,6-diaminoheptanedioate amidohydrolase (EC 3.5.1.18), encoded by RMDY18_06070 or MetaCyc_GH63_47_MONOMER or MetaCyc_GH63_601_MONOMER or MetaCyc_GH63_959_MONOMER or MetaCyc_GH63_1033_MONOMER or MetaCyc_GH63_1223_MONOMER.
- H(+) + H2O + (S)-2,3,4,5-tetrahydrodipicolinate(2-) ⇌ (S)-2-amino-6-oxopimelate in the intracellular. R04336 (EC 3.5.99.-), no gene assigned.
- pyruvate + L-aspartate 4-semialdehyde ⇌ H(+) + H2O + (4S)-4-hydroxy-2,3,4,5-tetrahydro-(2S)-dipicolinate in the intracellular. L-aspartate-4-semialdehyde hydro-lyase [adding pyruvate and cyclizing; (2S,4S)-4-hydroxy-2,3,4,5-tetrahydrodipicolinate-forming] (EC 4.3.3.-, 4.3.3.7), encoded by RMDY18_14620 or MetaCyc_GH63_1439_MONOMER or MetaCyc_GH63_1763_MONOMER.
- H(+) + UDP-N-acetylmuramoyl-L-alanyl-D-glutamyl-6-carboxy-L-lysyl-D-alanyl-D-alanine + ADP + phosphate ⇌ UDP-N-acetylmuramoyl-L-alanyl-D-gamma-glutamyl-meso-2,6-diaminoheptanedioate(4-) + ATP + D-alanyl-D-alanine in the intracellular. UDP-N-acetylmuramoyl-L-alanyl-D-glutamyl-meso-2,6-diaminoheptanedioate:D-alanyl-D-alanine ligase(ADP-forming) (EC 6.3.2.10, 6.3.2.15), encoded by RMDY18_13540 or MetaCyc_GH63_1330_MONOMER.
- H(+) + UDP-N-acetylmuramoyl-L-alanyl-D-gamma-glutamyl-meso-2,6-diaminoheptanedioate(4-) + ADP + phosphate ⇌ ATP + meso-2,6-diaminopimelic acid dizwitterion + UDP-N-acetylmuramoyl-L-alanyl-D-glutamate(4-) in the intracellular. UDP-N-acetylmuramoyl-L-alanyl-D-glutamate:(L)-meso-2,6-diaminoheptanedioate gamma-ligase (ADP-forming) (EC 6.3.2.13), encoded by RMDY18_13550 or MetaCyc_GH63_927_MONOMER or MetaCyc_GH63_1331_MONOMER.
- (2S,6S)-2,6-diaminopimelic acid dizwitterion ⇌ meso-2,6-diaminopimelic acid dizwitterion in the intracellular. LL-2,6-Diaminoheptanedioate 2-epimerase (EC 5.1.1.7), encoded by RMDY18_14460 or MetaCyc_GH63_1424_MONOMER.
- H(+) + meso-2,6-diaminopimelic acid dizwitterion ⇌ CO(2) + L-lysinium(1+) in the intracellular. meso-2,6-diaminoheptanedioate carboxy-lyase (L-lysine-forming) (EC 4.1.1.20), encoded by RMDY18_13100 or MetaCyc_GH63_1284_MONOMER.

Genes: RMDY18_17740, MetaCyc_GH63_1748_MONOMER, RMDY18_04100, MetaCyc_GH63_411_MONOMER, RMDY18_13080, MetaCyc_GH63_1280_MONOMER, MetaCyc_GH63_1282_MONOMER, RMDY18_13540, MetaCyc_GH63_1330_MONOMER, RMDY18_14620, MetaCyc_GH63_1439_MONOMER, MetaCyc_GH63_1763_MONOMER, RMDY18_14640, RMDY18_06050, RMDY18_06070, MetaCyc_GH63_47_MONOMER, MetaCyc_GH63_601_MONOMER, MetaCyc_GH63_959_MONOMER, MetaCyc_GH63_1033_MONOMER, MetaCyc_GH63_1223_MONOMER, RMDY18_14460, MetaCyc_GH63_1424_MONOMER, RMDY18_13100, MetaCyc_GH63_1284_MONOMER, RMDY18_13550, MetaCyc_GH63_927_MONOMER, MetaCyc_GH63_1331_MONOMER, MetaCyc_GH63_629_MONOMER, MetaCyc_GH63_1007_MONOMER